P2_A11 (Mvgnu/glyclact): Glycolysis / Gluconeogenesis
Organism: an organism or community that the file does not name
21 reactions and 32 genes.
The model file names no subsystems; reactions are grouped by the subsystem or pathway that their identifiers have in BiGG, VMH, KEGG or MetaCyc, so a group may be only a fragment of its pathway.

1. Alcohol dehydrogenase (ethanol, NADP), EC 1.1.1.1, 1.1.1.184, 1.1.1.2, 1.1.1.21, 1.1.1.71
   Ethanol + NADP+ <-> Acetaldehyde + H+ + NADPH  (cytosol)
   Genes: BBACCPMK_00993

2. Enolase, EC 4.2.1.11
   D-Glycerate 2-phosphate <-> H2O + Phosphoenolpyruvate  (cytosol)
   Genes: BBACCPMK_01584

3. Pyruvate kinase, EC 2.7.1.40
   ADP + H+ + Phosphoenolpyruvate -> ATP + Pyruvate  (cytosol)
   Genes: BBACCPMK_02257

4. Pyruvate dehydrogenase, EC 1.2.1.51, 1.2.4.1, 1.8.1.4, 2.3.1.12
   CoA + NAD+ + Pyruvate -> Acetyl-CoA + CO2 + NADH  (cytosol)
   Genes: (BBACCPMK_00229 and BBACCPMK_00231) or (BBACCPMK_00229 and BBACCPMK_00230 and BBACCPMK_00231)

5. Glucose-1-phosphatase, EC 3.1.3.10
   D-Glucose 1-phosphate + H2O -> D-Glucose + Phosphate  (cytosol)
   Genes: BBACCPMK_02203 or BBACCPMK_03226

6. Hexokinase (D-glucose:ATP), EC 2.7.1.1, 2.7.1.2
   ATP + D-Glucose -> ADP + D-Glucose 6-phosphate + H+  (cytosol)
   Genes: BBACCPMK_00921 or BBACCPMK_01120

7. Glucose-6-phosphate phosphatase, EC 3.1.3.58, 3.1.3.9
   D-Glucose 6-phosphate + H2O -> D-Glucose + Phosphate  (cytosol)
   Genes: BBACCPMK_01679 or BBACCPMK_03096

8. Glucose-6-phosphate isomerase, EC 5.3.1.9
   D-Glucose 6-phosphate <-> D-Fructose 6-phosphate  (cytosol)
   Genes: BBACCPMK_03260

9. Fructose 6-phosphate aldolase, EC 4.1.2
   D-Fructose 6-phosphate <-> Dihydroxyacetone + Glyceraldehyde 3-phosphate  (cytosol)
   Genes: BBACCPMK_01843 or BBACCPMK_02796

10. Fructose-bisphosphate aldolase, EC 4.1.2.13
   D-Fructose 1,6-bisphosphate <-> Dihydroxyacetone phosphate + Glyceraldehyde 3-phosphate  (cytosol)
   Genes: BBACCPMK_02388 or BBACCPMK_02579 or BBACCPMK_02774

11. Triose-phosphate isomerase, EC 5.3.1.1
   Dihydroxyacetone phosphate <-> Glyceraldehyde 3-phosphate  (cytosol)
   Genes: BBACCPMK_01230

12. Glyceraldehyde-3-phosphate dehydrogenase, EC 1.2.1.12, 1.2.1.59
   Glyceraldehyde 3-phosphate + NAD+ + Phosphate <-> 3-Phospho-D-glyceroyl phosphate + H+ + NADH  (cytosol)

13. Phosphoglycerate kinase, EC 2.7.2.3
   3-Phospho-D-glycerate + ATP <-> 3-Phospho-D-glyceroyl phosphate + ADP  (cytosol)
   Genes: BBACCPMK_02389

14. Phosphofructokinase, EC 2.7.1.11
   ATP + D-Fructose 6-phosphate -> ADP + D-Fructose 1,6-bisphosphate + H+  (cytosol)
   Genes: BBACCPMK_02777 or BBACCPMK_02820

15. Fructose-bisphosphatase, EC 3.1.3.11
   D-Fructose 1,6-bisphosphate + H2O -> D-Fructose 6-phosphate + Phosphate  (cytosol)
   Genes: BBACCPMK_01234 or BBACCPMK_02203 or BBACCPMK_03643

16. Glucose-6-phosphateisomerase,glycosome
   Alpha-D-glucose 6 phosphate <-> D-Fructose 6-phosphate  (cytosol)

17. Glucose-1-phosphatase, EC 3.1.3.10
   D-Glucose 1-phosphate + H2O -> D-Glucose + Phosphate  (periplasm)
   Genes: BBACCPMK_00699 or BBACCPMK_01580

18. Glucose-1-phosphate adenylyltransferase, EC 2.7.7.27
   ATP + D-Glucose 1-phosphate + H+ -> ADPglucose + Diphosphate  (cytosol)
   Genes: BBACCPMK_00844

19. Phosphoglycerate mutase, EC 5.4.2.1, 5.4.2.11, 5.4.2.12
   D-Glycerate 2-phosphate <-> 3-Phospho-D-glycerate  (cytosol)
   Genes: BBACCPMK_00091 or BBACCPMK_01271 or BBACCPMK_02535

20. 1,4-alpha-glucan branching enzyme (glycogen -> bglycogen), EC 2.4.1.18
   Glycogen C6H10O5 -> Branching glycogen  (cytosol)
   Genes: BBACCPMK_00842

21. Glycogen debranching enzyme (bglycogen -> glycogen), EC 2.4.1.18
   Branching glycogen -> Glycogen C6H10O5  (cytosol)
   Genes: BBACCPMK_00843